A KEGG organism pathway
Organism: Flavobacterium sp. GSB-24 (Prokaryotes > Bacteria > Bacteroidota > Flavobacterium)
Derived from the reference map by orthology, which does not show that the pathway is active here.
Only part of this genome's gene assignments is listed here.

[Reactions]
Sulfate => Adenylyl sulfate. ATP + Sulfate <=> Diphosphate + Adenylyl sulfate (R00529, EC 2.7.7.4). Catalysed by sulfate adenylyltransferase subunit 1: cysN (FLGSB24_13530); sulfate adenylyltransferase subunit 2: cysD (FLGSB24_13520).
3'-Phosphoadenylyl sulfate => Sulfite. Thioredoxin + 3'-Phosphoadenylyl sulfate <=> Thioredoxin disulfide + Sulfite + Adenosine 3',5'-bisphosphate (R02021, EC 1.8.4.8). Catalysed by phosphoadenosine phosphosulfate reductase: cysH (FLGSB24_13510).

Name of this pathway: Sulfur cycle - Flavobacterium sp. GSB-24
KEGG pathway flf01320
Class: Pathway map
